blankName (saracardoso/Metabolic_Models): Phenylalanine metabolism
Organism: Homo sapiens
6 reactions and 3 genes.

1. Phenylalanine Transaminase, Mitochondrial (MAR01616), EC 2.6.1.58
   AKG + phenylalanine <-> glutamate + phenylpyruvate  (mitochondria)
   Genes: GOT2 or TAT

2. Formation of Phenyl-Lactate (MAR09936), EC 1.1.1.28
   NAD+ + Phenyllactate -> H+ + NADH + phenylpyruvate  (cytosol) Closed in the default model.

3. Hydroxylation of 3- (3-Hydroxyphenyl)Propionate (MAR09971), EC 3.1.1.4
   H+ + NADPH + O2 + 3-(3-Hydroxy-Phenyl)Propionate -> H2O + NADP+ + 3-(3-Hydroxy-Phenyl)Propionate Hydroxy Derivative  (cytosol)
   Evidence: PMID 11375750

4. Glucuronidation of 3- (3-Hydroxyphenyl)Propionate Hydroxy Derivative (MAR10443)
   UDP-glucuronate + 3-(3-Hydroxy-Phenyl)Propionate Hydroxy Derivative -> H+ + UDP + 3-(3-Hydroxy-Phenyl)Propionate Hydroxy Derivative Glucuronide  (cytosol)
   Evidence: PMID 11375750

5. Phenylacetate Coenzyme A Ligase, Mitochondrial (MAR11295)
   ATP + CoA + phenylacetate -> AMP + PPi + phenylacetyl-CoA  (mitochondria) Closed in the default model.

6. Glycine-N-Acetyltransferase (MAR10459)
   glycine + phenylacetyl-CoA -> CoA + H+ + phenylacetylglycine  (mitochondria)
   Genes: GLYAT
   Evidence: PMID 18854818, 21591676 Closed in the default model.

Genes: GOT2, TAT, GLYAT